# Terpenoid backbone biosynthesis - Polaromonas sp. Pch-P
KEGG pathway poo00900
Organism: Polaromonas sp. Pch-P (Prokaryotes > Bacteria > Betaproteobacteria > Polaromonas)
Derived from the reference map by orthology, which does not show that the pathway is active here.
Class: Metabolism > Metabolism of terpenoids and polyketides

Terpenoids, also known as isoprenoids, are a large class of natural products consisting of isoprene (C5) units. There are two biosynthetic pathways, the mevalonate pathway and the non-mevalonate pathway or the MEP/DOXP pathway, for the terpenoid building blocks: isopentenyl diphosphate (IPP) and dimethylallyl diphosphate (DMAPP). The action of prenyltransferases then generates higher-order building blocks: geranyl diphosphate (GPP), farsenyl diphosphate (FPP), and geranylgeranyl diphosphate (GGPP), which are the precursors of monoterpenoids (C10), sesquiterpenoids (C15), and diterpenoids (C20), respectively. Condensation of these building blocks gives rise to the precursors of sterols (C30) and carotenoids (C40). The MEP/DOXP pathway is absent in higher animals and fungi, but in green plants the MEP/DOXP and mevalonate pathways co-exist in separate cellular compartments. The MEP/DOXP pathway, operating in the plastids, is responsible for the formation of essential oil monoterpenes and linalyl acetate, some sesquiterpenes, diterpenes, and carotenoids and phytol. The mevalonate pathway, operating in the cytosol, gives rise to triterpenes, sterols, and most sesquiterpenes.

C5 isoprenoid biosynthesis, non-mevalonate pathway (module M00096, partly present):
1. D-Glyceraldehyde 3-phosphate + Pyruvate <=> 1-Deoxy-D-xylulose 5-phosphate. Pyruvate + D-Glyceraldehyde 3-phosphate <=> 1-Deoxy-D-xylulose 5-phosphate + CO2 (R05636, EC 2.2.1.7). Catalysed by 1-deoxy-D-xylulose-5-phosphate synthase: F7R28_09080.
2. 1-Deoxy-D-xylulose 5-phosphate => 2-C-Methyl-D-erythritol 4-phosphate. 2-C-Methyl-D-erythritol 4-phosphate + NADP+ <=> 1-Deoxy-D-xylulose 5-phosphate + NADPH + H+ (R05688, EC 1.1.1.267). Catalysed by 1-deoxy-D-xylulose-5-phosphate reductoisomerase: F7R28_12030.
3. 2-C-Methyl-D-erythritol 4-phosphate => 4-(Cytidine 5'-diphospho)-2-C-methyl-D-erythritol. Reaction R05633. No gene is listed for this step.
4. 4-(Cytidine 5'-diphospho)-2-C-methyl-D-erythritol => 2-Phospho-4-(cytidine 5'-diphospho)-2-C-methyl-D-erythritol. 4-(Cytidine 5'-diphospho)-2-C-methyl-D-erythritol + ATP <=> 2-Phospho-4-(cytidine 5'-diphospho)-2-C-methyl-D-erythritol + ADP (R05634, EC 2.7.1.148). Catalysed by 4-diphosphocytidyl-2-C-methyl-D-erythritol kinase: ispE (F7R28_07310).
5. 2-Phospho-4-(cytidine 5'-diphospho)-2-C-methyl-D-erythritol => 2-C-Methyl-D-erythritol 2,4-cyclodiphosphate. 2-Phospho-4-(cytidine 5'-diphospho)-2-C-methyl-D-erythritol <=> 2-C-Methyl-D-erythritol 2,4-cyclodiphosphate + CMP (R05637, EC 4.6.1.12). Catalysed by 2-C-methyl-D-erythritol 2,4-cyclodiphosphate synthase: F7R28_11885.
6. 2-C-Methyl-D-erythritol 2,4-cyclodiphosphate => 1-Hydroxy-2-methyl-2-butenyl 4-diphosphate. 2-C-Methyl-D-erythritol 2,4-cyclodiphosphate + 2 Reduced ferredoxin <=> 1-Hydroxy-2-methyl-2-butenyl 4-diphosphate + H2O + 2 Oxidized ferredoxin (R08689, EC 1.17.7.1). Catalysed by (E)-4-hydroxy-3-methylbut-2-enyl-diphosphate synthase: ispG (F7R28_12530). Alternatively: 1-Hydroxy-2-methyl-2-butenyl 4-diphosphate + H2O + Oxidized flavodoxin <=> 2-C-Methyl-D-erythritol 2,4-cyclodiphosphate + Reduced flavodoxin (R10859, EC 1.17.7.3). Catalysed by (E)-4-hydroxy-3-methylbut-2-enyl-diphosphate synthase: ispG.
7. 1-Hydroxy-2-methyl-2-butenyl 4-diphosphate => Isopentenyl diphosphate. 1-Hydroxy-2-methyl-2-butenyl 4-diphosphate + 2 Reduced ferredoxin + 2 H+ <=> Isopentenyl diphosphate + 2 Oxidized ferredoxin + H2O (R05884, EC 1.17.7.4). Catalysed by 4-hydroxy-3-methylbut-2-en-1-yl diphosphate reductase: ispH (F7R28_19490).
8. Isopentenyl diphosphate <=> Dimethylallyl diphosphate. Reaction R01123. No gene is listed for this step.

C10-C20 isoprenoid biosynthesis, bacteria (module M00364, partly present):
1. Dimethylallyl diphosphate + Isopentenyl diphosphate => Geranyl diphosphate. Dimethylallyl diphosphate + Isopentenyl diphosphate <=> Diphosphate + Geranyl diphosphate (R01658, EC 2.5.1.1). Catalysed by farnesyl diphosphate synthase: F7R28_09075.
2. Geranyl diphosphate + Isopentenyl diphosphate => trans,trans-Farnesyl diphosphate. Geranyl diphosphate + Isopentenyl diphosphate <=> Diphosphate + trans,trans-Farnesyl diphosphate (R02003, EC 2.5.1.10). Catalysed by farnesyl diphosphate synthase: F7R28_09075.
3. trans,trans-Farnesyl diphosphate + Isopentenyl diphosphate => Geranylgeranyl diphosphate. Reaction R02061. No gene is listed for this step.

Further reactions:
* Acetyl-CoA <=> Acetoacetyl-CoA. 2 Acetyl-CoA <=> CoA + Acetoacetyl-CoA (R00238, EC 2.3.1.16, 2.3.1.9). Catalysed by acetyl-CoA C-acetyltransferase: F7R28_00185, F7R28_11065, F7R28_12680, F7R28_13550.
* (S)-3-Hydroxy-3-methylglutaryl-CoA <=> (R)-Mevalonate. (R)-Mevalonate + CoA + 2 NAD+ <=> (S)-3-Hydroxy-3-methylglutaryl-CoA + 2 NADH + 2 H+ (R02081, EC 1.1.1.88). Catalysed by hydroxymethylglutaryl-CoA reductase: F7R28_20855.
* 1-Hydroxy-2-methyl-2-butenyl 4-diphosphate => Dimethylallyl diphosphate. Dimethylallyl diphosphate + 2 Oxidized ferredoxin + H2O <=> 1-Hydroxy-2-methyl-2-butenyl 4-diphosphate + 2 Reduced ferredoxin + 2 H+ (R08210, EC 1.17.7.4). Catalysed by 4-hydroxy-3-methylbut-2-en-1-yl diphosphate reductase: ispH.
* trans,trans-Farnesyl diphosphate => di-trans,poly-cis-Undecaprenyl diphosphate. trans,trans-Farnesyl diphosphate + 8 Isopentenyl diphosphate <=> di-trans,poly-cis-Undecaprenyl diphosphate + 8 Diphosphate (R06447, EC 2.5.1.31). Catalysed by undecaprenyl diphosphate synthase: uppS (F7R28_12020).
* trans,trans-Farnesyl diphosphate => all-trans-Octaprenyl diphosphate. trans,trans-Farnesyl diphosphate + 5 Isopentenyl diphosphate <=> all-trans-Octaprenyl diphosphate + 5 Diphosphate (R09248, EC 2.5.1.90). Catalysed by octaprenyl-diphosphate synthase: F7R28_20070.
* S-Farnesyl protein => Protein C-terminal S-farnesyl-L-cysteine. S-Farnesyl protein + H2O <=> Protein C-terminal S-farnesyl-L-cysteine + Peptide (R09845, EC 3.4.24.84). Catalysed by STE24 endopeptidase: F7R28_08885.
